One subsystem of Path2Models BMID000000140635, a genome-scale metabolic model of Clostridium perfringens (strain 13 / Type A): 6 reactions and 5 genes.
The model assigns no subsystems; reactions are grouped by the KEGG pathway of their KEGG reaction, so a group may be only a fragment of its pathway. Arrows are two-way because the pipeline did not curate directions.

reaction | equation | compartment | EC | gene rule | PMID
Acetyl-CoA:acetyl-CoA C-acetyltransferase | CoA + acetoacetyl-CoA(4-) <-> 2 acetyl-CoA(4-) | intracellular | 2.3.1.16, 2.3.1.9 | CPE2195 | -
(S)-3-Hydroxybutanoyl-CoA hydro-lyase | H2O + crotonoyl-CoA(4-) <-> (S)-3-hydroxybutanoyl-CoA(4-) | intracellular | 4.2.1.-, 4.2.1.116, 4.2.1.17, 4.2.1.55 | CPE0095 or CPE2301 | -
(S)-3-Hydroxybutanoyl-CoA:NAD+ oxidoreductase | H(+) + NADH(2-) + acetoacetyl-CoA(4-) <-> (S)-3-hydroxybutanoyl-CoA(4-) + NAD(+) | intracellular | 1.1.1.157, 1.1.1.211, 1.1.1.35 | CPE2297 | -
Indole-3-acetaldehyde:NAD+ oxidoreductase | H2O + indole-3-acetaldehyde + NAD(+) <-> 2 H(+) + NADH(2-) + indole-3-acetate | intracellular | 1.2.1.3 | CPE2310 | -
5-Hydroxyindoleacetaldehyde:NAD+ oxidoreductase | 2 H(+) + NADH(2-) + (5-hydroxyindol-3-yl)acetate <-> (5-hydroxyindol-3-yl)acetaldehyde + H2O + NAD(+) | intracellular | 1.2.1.3 | CPE2310 | -
5-hydroxyindoleacetaldehyde:oxygen oxidoreductase | H(+) + (5-hydroxyindol-3-yl)acetate + hydrogen peroxide <-> (5-hydroxyindol-3-yl)acetaldehyde + H2O + dioxygen | intracellular | 1.2.3.1 | CPE2310 | -

Subsystem: Tryptophan metabolism